Lactobacillus delbrueckii subsp. bulgaricus PB2003/044-T3-4 (Tjmoutinho/Lactobacillus): Starch and sucrose metabolism
Organism: Lactobacillus delbrueckii subsp. bulgaricus
10 reactions and 12 genes.
The model file names no subsystems; reactions are grouped by the subsystem or pathway that their identifiers have in BiGG, VMH, KEGG or MetaCyc, so a group may be only a fragment of its pathway.

reaction | equation | compartment | EC | gene rule | PMID
rxn01966_c: alpha,alpha-Trehalose:orthophosphate beta-D-glucosyltransferase | Phosphate + TRHL <=> D-Glucose + beta-D-Glucose 1-phosphate | cytosol | 2.4.1.64 | 784613_._4_._peg_._297 | -
rxn01132_c: Maltose:phosphate 1-beta-D-glucosyltransferase | Phosphate + Maltose <=> D-Glucose + beta-D-Glucose 1-phosphate | cytosol | 2.4.1.8 | 784613_._4_._peg_._297 | -
rxn00606_c: alpha,alpha-Trehalose-6-phosphate phosphoglucohydrolase | H2O + Trehalose 6-phosphate <=> D-Glucose + D-glucose-6-phosphate | cytosol | 3.2.1.122, 3.2.1.93 | 784613_._4_._peg_._837 | -
rxn05746_c: Maltodextrin glucosidase (maltotriose) | H2O + Amylotriose <=> D-Glucose + Maltose | cytosol | 2.4.1.8, 3.2.1.20 | 784613_._4_._peg_._299 | -
rxn00022_c: maltose glucohydrolase | H2O + Maltose => 2 D-Glucose | cytosol | 3.2.1.20 | 784613_._4_._peg_._299 or 784613_._4_._peg_._291 | -
rxn01967_c: beta-D-Glucose 1-phosphate 1,6-phosphomutase | beta-D-Glucose 1-phosphate <=> beta-D-Glucose 6-phosphate | cytosol | 5.4.2.6 | 784613_._4_._peg_._296 or 784613_._4_._peg_._296 | -
rxn00607_c: Maltose-6'-phosphate 6-phosphoglucohydrolase | H2O + maltose-6-phosphate => D-Glucose + D-glucose-6-phosphate | cytosol | 3.2.1.122 | 784613_._4_._peg_._55 | -
rxn00577_c: sucrose:phosphate alpha-D-glucosyltransferase | Phosphate + Sucrose <=> D-Fructose + Glucose-1-phosphate | cytosol | 2.4.1.7 | 784613_._4_._peg_._1216 or 784613_._4_._peg_._1217 | -
rxn00695_c: ATP:alpha-D-glucose-1-phosphate adenylyltransferase | ATP + Glucose-1-phosphate <=> PPi + ADPglucose | cytosol | 2.7.7.27 | 784613_._4_._peg_._608 and 784613_._4_._peg_._609 | -
rxn01215_c: 3-phospho-D-glyceroyl-phosphate:alpha-D-glucose-1-phosphate 6-phosphotransferase | H+ + Glucose-1-phosphate + 1,3-Bisphospho-D-glycerate <=> 3-Phosphoglycerate + alpha-D-glucose-1,6-biphosphate | cytosol | 2.7.1.106 | 784613_._4_._peg_._616 or 784613_._4_._peg_._946 | -